Central Metabolism in an organism or community that the file does not name
Subsystem of C3M06 (sirno/niche_expansion_data), a genome-scale metabolic model of an organism or community that the file does not name. It holds 6 reactions and 11 genes.
The model file names no subsystems; reactions are grouped by the subsystem or pathway that their identifiers have in BiGG, VMH, KEGG or MetaCyc, so a group may be only a fragment of its pathway.

- FAD + Glycerol 3-phosphate -> Dihydroxyacetone phosphate + FADH2 in the cytosol. Glycerol-3-phosphate dehydrogenase (FAD) (EC 1.1.99.5), encoded by SEED_fig_6666666_289278_peg_2922 or SEED_fig_6666666_289278_peg_4716.
- H+ + NADPH + Succinic semialdehyde <-> Gamma-hydroxybutyrate + NADP+ in the cytosol. Gamma-hydroxybutyrate dehydrogenase (NADPH) (EC 1.1.1.-, 1.1.1.), encoded by SEED_fig_6666666_289278_peg_3898.
- Butanoyl-CoA <-> Isobutyryl-CoA in the cytosol. Isobutyryl-CoA mutase (EC 5.4.99.13), encoded by SEED_fig_6666666_289278_peg_1036.
- Myo-Inositol + NAD+ -> H+ + NADH + 2-Inosose in the cytosol. Inositol 2-dehydrogenase (EC 1.1.1.18), encoded by SEED_fig_6666666_289278_peg_1460 or SEED_fig_6666666_289278_peg_2618 or SEED_fig_6666666_289278_peg_722.
- Acetoacetate + Succinyl-CoA -> Acetoacetyl-CoA + Succinate in the cytosol. 3-oxoacid CoA-transferase (Succinyl-CoA: acetoacetate) (EC 2.8.3.5), encoded by SEED_fig_6666666_289278_peg_406 or SEED_fig_6666666_289278_peg_407 or (SEED_fig_6666666_289278_peg_1052 and SEED_fig_6666666_289278_peg_406) or (SEED_fig_6666666_289278_peg_406 and SEED_fig_6666666_289278_peg_407).
- ATP + Phosphate + Pyruvate -> AMP + H+ + Phosphoenolpyruvate + Diphosphate in the cytosol. Pyruvate,phosphate dikinase. (EC 2.7.9.1), encoded by SEED_fig_6666666_289278_peg_2222.

Genes: SEED_fig_6666666_289278_peg_2922, SEED_fig_6666666_289278_peg_4716, SEED_fig_6666666_289278_peg_3898, SEED_fig_6666666_289278_peg_1036, SEED_fig_6666666_289278_peg_1460, SEED_fig_6666666_289278_peg_2618, SEED_fig_6666666_289278_peg_722, SEED_fig_6666666_289278_peg_406, SEED_fig_6666666_289278_peg_407, SEED_fig_6666666_289278_peg_1052, SEED_fig_6666666_289278_peg_2222